One subsystem of filtered-Reactions.tbl (DriesClose/Validation-PaRMMoSaHN), a genome-scale metabolic model of an organism or community that the file does not name: 4 reactions and 1 gene.

1. CDP-choline:1,2-diacyl-sn-glycerol cholinephosphotransferase, EC 2.7.8.2, 2.7.8.16
   CDPcholine + 1,2-Diacyl-sn-glycerol → H+ + CMP + Lecithin  (cytosol)
   Genes: BCPNCO_14715
   KEGG R01321; MetaNetX MNXR106923

2. CDP-choline:1-alkyl-2-acetylglycerol cholinephosphotransferase, EC 2.7.8.2, 2.7.8.16
   CDPcholine + 1-Alkyl-2-acetyl-sn-glycerol ⇌ H+ + CMP + 2-Acetyl-1-alkyl-sn-glycero-3-phosphocholine  (cytosol)
   Genes: BCPNCO_14715
   KEGG R04321; MetaNetX MNXR108810

3. CMP-N-trimethyl-2-aminoethylphosphonate:1,2-diacylglycerol cholinephosphotransferase, EC 2.7.8.2, 2.7.8.16
   1,2-Diacyl-sn-glycerol + CMP-2-trimethylaminoethylphosphonate ⇌ H+ + CMP + Diacylglyceryl-2-trimethylaminoethylphosphonate  (cytosol)
   Genes: BCPNCO_14715
   KEGG R04922; MetaNetX MNXR109221

4. rxn07266, EC 2.7.8.2, 2.7.8.16
   CDPcholine + 1-Alkyl-2-acylglycerol ⇌ H+ + CMP + 1-Radyl-2-acyl-sn-glycero-3-phosphocholine  (cytosol)
   Genes: BCPNCO_14715
   MetaNetX MNXR95531

Subsystem: palmitoyl ethanolamide biosynthesis